Arginine and proline metabolism in Mycoplasma mycoides subsp. mycoides SC (strain PG1)
Subsystem of Path2Models BMID000000140982, a genome-scale metabolic model of Mycoplasma mycoides subsp. mycoides SC (strain PG1). It holds 4 reactions and 5 genes.
The model assigns no subsystems; reactions are grouped by the KEGG pathway of their KEGG reaction, so a group may be only a fragment of its pathway. Arrows are two-way because the pipeline did not curate directions.

1. ATP:carbamate phosphotransferase, EC 2.7.2.2
   2 H(+) + carbamoyl phosphate(2-) + ADP ⇌ CO(2) + NH4(+) + ATP  (intracellular)
   Genes: MSC_0700 or MSC_0864 or MSC_0877

2. Carbon-dioxide:ammonia ligase (ADP-forming,carbamate-phosphorylating), EC 6.3.4.16
   3 H(+) + carbamoyl phosphate(2-) + 2 ADP + phosphate ⇌ CO(2) + NH4(+) + H2O + 2 ATP  (intracellular)
   Genes: MSC_0700 or MSC_0864 or MSC_0877

3. Agmatine iminohydrolase, EC 3.5.3.12
   H2O + agmatinium(2+) ⇌ N-carbamoylputrescinium(1+) + NH4(+)  (intracellular)
   Genes: MSC_0701

4. Creatinine iminohydrolase, EC 3.5.4.1, 3.5.4.21
   H(+) + creatinine + H2O ⇌ NH4(+) + N-methylhydantoin  (intracellular)
   Genes: MSC_0049